Pathway: Citrate cycle (TCA cycle) - Vibrio anguillarum 775
KEGG pathway van00020
Organism: Vibrio anguillarum 775 (Prokaryotes > Bacteria > other Gammaproteobacteria > Vibrio)
Projected from a reference pathway through KEGG orthologs, so not all of it need apply to this organism.
Class: Metabolism > Carbohydrate metabolism

The citrate cycle (TCA cycle, Krebs cycle) is an important aerobic pathway for the final steps of the oxidation of carbohydrates and fatty acids. The cycle starts with acetyl-CoA, the activated form of acetate, derived from glycolysis and pyruvate oxidation for carbohydrates and from beta oxidation of fatty acids. The two-carbon acetyl group in acetyl-CoA is transferred to the four-carbon compound of oxaloacetate to form the six-carbon compound of citrate. In a series of reactions two carbons in citrate are oxidized to CO2 and the reaction pathway supplies NADH for use in the oxidative phosphorylation and other metabolic processes. The pathway also supplies important precursor metabolites including 2-oxoglutarate. At the end of the cycle the remaining four-carbon part is transformed back to oxaloacetate. According to the genome sequence data, many organisms seem to lack genes for the full cycle, but contain genes for specific segments.

## Citrate cycle (TCA cycle, Krebs cycle) (module M00009, complete in this genome)
Step 1: Acetyl-CoA + Oxaloacetate <=> Citrate. Citrate + CoA <=> Acetyl-CoA + H2O + Oxaloacetate (R00351, EC 2.3.3.1). Catalysed by citrate synthase: VAA_03416.
Step 2: Citrate <=> Isocitrate. Citrate <=> cis-Aconitate + H2O (R01325, EC 4.2.1.3). Catalysed by aconitate hydratase 2 / 2-methylisocitrate dehydratase: VAA_00761. Then: Isocitrate <=> cis-Aconitate + H2O (R01900, EC 4.2.1.3). Catalysed by aconitate hydratase 2 / 2-methylisocitrate dehydratase: VAA_00761. Alternatively: Citrate <=> Isocitrate (R01324, EC 4.2.1.3). Catalysed by aconitate hydratase 2 / 2-methylisocitrate dehydratase: VAA_00761.
Step 3: Isocitrate => 2-Oxoglutarate. Isocitrate + NADP+ <=> Oxalosuccinate + NADPH + H+ (R01899, EC 1.1.1.42). Catalysed by isocitrate dehydrogenase: VAA_02190. Then: Oxalosuccinate <=> 2-Oxoglutarate + CO2 (R00268, EC 1.1.1.42). Catalysed by isocitrate dehydrogenase: VAA_02190. Alternatively: Isocitrate + NADP+ <=> 2-Oxoglutarate + CO2 + NADPH + H+ (R00267, EC 1.1.1.42). Catalysed by isocitrate dehydrogenase: VAA_02190.
Step 4: 2-Oxoglutarate + Enzyme N6-(lipoyl)lysine => [Dihydrolipoyllysine-residue succinyltransferase] S-succinyldihydrolipoyllysine. 2-Oxoglutarate + Thiamin diphosphate <=> 3-Carboxy-1-hydroxypropyl-ThPP + CO2 (R00621, EC 1.2.4.2). Catalysed by 2-oxoglutarate dehydrogenase E1 component: VAA_03410. Then: 3-Carboxy-1-hydroxypropyl-ThPP + Enzyme N6-(lipoyl)lysine <=> [Dihydrolipoyllysine-residue succinyltransferase] S-succinyldihydrolipoyllysine + Thiamin diphosphate (R03316, EC 1.2.4.2). Catalysed by 2-oxoglutarate dehydrogenase E1 component: VAA_03410. Alternatively: 2-Oxoglutarate + Enzyme N6-(lipoyl)lysine <=> [Dihydrolipoyllysine-residue succinyltransferase] S-succinyldihydrolipoyllysine + CO2 (R01700, EC 1.2.4.2). Catalysed by 2-oxoglutarate dehydrogenase E1 component: VAA_03410.
Step 5: [Dihydrolipoyllysine-residue succinyltransferase] S-succinyldihydrolipoyllysine <=> Succinyl-CoA + Enzyme N6-(dihydrolipoyl)lysine. Succinyl-CoA + Enzyme N6-(dihydrolipoyl)lysine <=> CoA + [Dihydrolipoyllysine-residue succinyltransferase] S-succinyldihydrolipoyllysine (R02570, EC 2.3.1.61). Catalysed by 2-oxoglutarate dehydrogenase E2 component (dihydrolipoamide succinyltransferase): VAA_03409.
Step 6: Enzyme N6-(dihydrolipoyl)lysine <=> Enzyme N6-(lipoyl)lysine. Enzyme N6-(dihydrolipoyl)lysine + NAD+ <=> Enzyme N6-(lipoyl)lysine + NADH + H+ (R07618, EC 1.8.1.4). Catalysed by dihydrolipoyl dehydrogenase: VAA_02624, VAA_00742.
Step 7: Succinyl-CoA <=> Succinate. ATP + Succinate + CoA <=> ADP + Orthophosphate + Succinyl-CoA (R00405, EC 6.2.1.5). Catalysed by succinyl-CoA synthetase alpha subunit: VAA_03407; succinyl-CoA synthetase beta subunit: VAA_03408.
Step 8: Succinate <=> Fumarate. Quinone + Succinate <=> Hydroquinone + Fumarate (R02164, EC 1.3.5.1). Catalysed by succinate dehydrogenase flavoprotein subunit: VAA_03413; succinate dehydrogenase iron-sulfur subunit: VAA_03412; succinate dehydrogenase cytochrome b subunit: VAA_03415; succinate dehydrogenase membrane anchor subunit: VAA_03414; succinate dehydrogenase flavoprotein subunit: VAA_02609; succinate dehydrogenase iron-sulfur subunit: VAA_02608; succinate dehydrogenase subunit C: VAA_02607; succinate dehydrogenase subunit D: VAA_02606.
Step 9: Fumarate <=> (S)-Malate. (S)-Malate <=> Fumarate + H2O (R01082, EC 4.2.1.2). Catalysed by fumarate hydratase, class I: VAA_01430.
Step 10: (S)-Malate <=> Oxaloacetate. (S)-Malate + NAD+ <=> Oxaloacetate + NADH + H+ (R00342, EC 1.1.1.37). Catalysed by malate dehydrogenase: VAA_01685.

## Pyruvate oxidation, pyruvate => acetyl-CoA (module M00307, complete in this genome)
Step 1: Pyruvate + Thiamin diphosphate => 2-(alpha-Hydroxyethyl)thiamine diphosphate. Pyruvate + Thiamin diphosphate <=> 2-(alpha-Hydroxyethyl)thiamine diphosphate + CO2 (R00014, EC 1.2.4.1). Catalysed by pyruvate dehydrogenase E1 component: VAA_00740.
Step 2: 2-(alpha-Hydroxyethyl)thiamine diphosphate + Enzyme N6-(lipoyl)lysine <=> [Dihydrolipoyllysine-residue acetyltransferase] S-acetyldihydrolipoyllysine + Thiamin diphosphate (R03270, EC 1.2.4.1). Catalysed by pyruvate dehydrogenase E1 component: VAA_00740.
Step 3: [Dihydrolipoyllysine-residue acetyltransferase] S-acetyldihydrolipoyllysine <=> Acetyl-CoA + Enzyme N6-(dihydrolipoyl)lysine. Acetyl-CoA + Enzyme N6-(dihydrolipoyl)lysine <=> CoA + [Dihydrolipoyllysine-residue acetyltransferase] S-acetyldihydrolipoyllysine (R02569, EC 2.3.1.12). Catalysed by pyruvate dehydrogenase E2 component (dihydrolipoyllysine-residue acetyltransferase): VAA_00741.
- Alternative to steps 1-3: Pyruvate => Acetyl-CoA. Pyruvate + CoA + NAD+ <=> Acetyl-CoA + CO2 + NADH + H+ (R00209, EC 1.2.1.104). Catalysed by pyruvate dehydrogenase E1 component: VAA_00740; dihydrolipoyl dehydrogenase: VAA_02624, VAA_00742; pyruvate dehydrogenase E2 component (dihydrolipoyllysine-residue acetyltransferase): VAA_00741.
Step 4: Enzyme N6-(dihydrolipoyl)lysine <=> Enzyme N6-(lipoyl)lysine. Reaction R07618 (VAA_02624, VAA_00742), as in step 6 of module M00009.

## Further reactions
- Oxaloacetate => Phosphoenolpyruvate. ATP + Oxaloacetate <=> ADP + Phosphoenolpyruvate + CO2 (R00341, EC 4.1.1.49). Catalysed by phosphoenolpyruvate carboxykinase (ATP): VAA_00658.

## Modules complete in this genome
- Citrate cycle, first carbon oxidation, oxaloacetate => 2-oxoglutarate (M00010)
- Citrate cycle, second carbon oxidation, 2-oxoglutarate => oxaloacetate (M00011)
- Gluconeogenesis, oxaloacetate => fructose-6P (M00003)
- Citrate cycle (TCA cycle, Krebs cycle) (M00009)
- Pyruvate oxidation, pyruvate => acetyl-CoA (M00307)
- Methylcitrate cycle (M00982)
